EMBL GEMs Streptococcus mutans UA159: Aromatic Compounds Degradation, B Ketoadipate pathway
Organism: Streptococcus mutans UA159
5 reactions and 2 genes.
The model file names no subsystems; reactions are grouped by the subsystem or pathway that their identifiers have in BiGG, VMH, KEGG or MetaCyc, so a group may be only a fragment of its pathway.

reaction | equation | compartment | EC | gene rule | PMID
4 hydroxybenzoate NADPHoxygen oxidoreductase  3 hydroxylating | 4-Hydroxybenzoate + H+ + NADPH + O2 -> H2O + NADP+ + 3,4-Dihydroxybenzoate | cytosol | 1.14.13.33 | - | -
Protocatechuate 3 4 dioxygenase | O2 + 3,4-Dihydroxybenzoate -> 2 H+ + Cis,cis-Butadiene-1,2,4-tricarboxylate | cytosol | 1.13.11.3 | - | -
MUCCY kt | H+ + Cis,cis-Butadiene-1,2,4-tricarboxylate -> 4-Carboxymuconolactone | cytosol | 5.5.1.2 | - | -
4CMLCL kt | H+ + 4-Carboxymuconolactone -> CO2 + 5-Oxo-4,5-dihydrofuran-2-acetate | cytosol | 4.1.1.44 | NP_721108.1 | -
3-oxoadipate enol-lactone hydrolase | H2O + 5-Oxo-4,5-dihydrofuran-2-acetate -> H+ + 3-Oxoadipate | cytosol | 3.1.1.24 | NP_721422.1 | -